# Thioredoxin Pathway (SMP0356080)

Organism: Escherichia sp. 1_1_43
Category: Metabolite Pathway / Metabolic
Propagated by homology from SMP0002094

## Summary
Thioredoxins are a class of proteins that are used in redox reactions, and are found in all living organisms. In humans, they respond to reactive oxygen species, while in plants they are important for growth, photosynthesis, flowering and seed formation. In E. coli, thioredoxins catalyze a number of redox reactions, and are important in stress response, as well as other functions. In this pathway, oxidized thioredoxin is reduced by thioredoxin reductase, in order to form reduced thioredoxin. This reaction also uses NADPH as a cofactor. Reduced thioredoxin then, as part of a redox reaction, acts as the oxidizing agent and converts an oxidized electron acceptor into a reduced electron acceptor. This then produces oxidized thioredoxin, which can be further reduced and reused in other redox reactions.